Fatty Acid Degradation in an organism or community that the file does not name
Subsystem of bc1015 (lanl/metconsin), a genome-scale metabolic model of an organism or community that the file does not name. It holds 9 reactions and 3 genes.
The model file names no subsystems; reactions are grouped by the subsystem or pathway that their identifiers have in BiGG, VMH, KEGG or MetaCyc, so a group may be only a fragment of its pathway.

1. Acetyl-CoA:acetyl-CoA C-acetyltransferase (rxn00178_c0), EC 2.3.1.9
   2 Acetyl-CoA → CoA + Acetoacetyl-CoA  (cytosol)
   Genes: POCALOBI_04437 or POCALOBI_03955

2. Octanoyl-CoA:oxygen 2-oxidoreductase (rxn02679_c0), EC 1.3.99.-, 1.3.99.13, 1.3.99.3, 1.3.3.6
   FAD + H+ + Octanoyl-CoA ⇌ FADH2 + (2E)-Octenoyl-CoA  (cytosol)
   Genes: POCALOBI_04429

3. Lauroyl-CoA:(acceptor) 2,3-oxidoreductase (rxn02720_c0), EC 1.3.99.-, 1.3.99.13, 1.3.99.3, 1.3.3.6
   FAD + H+ + Lauroyl-CoA ⇌ FADH2 + (2E)-Dodecenoyl-CoA  (cytosol)
   Genes: POCALOBI_04429

4. Decanoyl-CoA:(acceptor) 2,3-oxidoreductase (rxn03253_c0), EC 1.3.99.-, 1.3.99.13, 1.3.99.3, 1.3.3.6
   FAD + H+ + Decanoyl-CoA ⇌ FADH2 + (2E)-Decenoyl-CoA  (cytosol)
   Genes: POCALOBI_04429

5. Glutaryl-CoA:(acceptor) 2,3-oxidoreductase (decarboxylating) (rxn01802_c0), EC 1.3.99.7
   FAD + H+ + Glutaryl-CoA → CO2 + Crotonyl-CoA + FADH2  (cytosol)
   Genes: POCALOBI_04429

6. Butanoyl-CoA:oxygen 2-oxidoreductase (rxn00872_c0), EC 1.3.99.-, 1.3.3.6, 1.3.8.1, 1.3.99.3, 1.3.99.2
   Crotonyl-CoA + FADH2 → FAD + H+ + Butyryl-CoA  (cytosol)
   Genes: POCALOBI_04429

7. Tetradecanoyl-CoA:(acceptor) 2,3-oxidoreductase (rxn02803_c0), EC 1.3.99.-, 1.3.99.13, 1.3.99.3, 1.3.3.6
   FAD + H+ + Myristoyl-CoA ⇌ FADH2 + (2E)-Tetradecenoyl-CoA  (cytosol)
   Genes: POCALOBI_04429

8. Palmitoyl-CoA:oxygen 2-oxidoreductase (rxn00946_c0), EC 1.3.99.-, 1.3.99.13, 1.3.3.6, 1.3.99.3, 1.3.8.9
   FAD + H+ + Palmitoyl-CoA ⇌ FADH2 + (2E)-Hexadecenoyl-CoA  (cytosol)
   Genes: POCALOBI_04429

9. Hexanoyl-CoA:(acceptor) 2,3-oxidoreductase (rxn03251_c0), EC 1.3.99.-, 1.3.99.13, 1.3.3.6, 1.3.8.1, 1.3.99.3
   FAD + H+ + Hexanoyl-CoA ⇌ FADH2 + (2E)-Hexenoyl-CoA  (cytosol)
   Genes: POCALOBI_04429